Biosynthesis of nucleotide sugars - Psychrobacillus sp. L4
KEGG pathway psyu01250
Organism: Psychrobacillus sp. L4
Projected from a reference pathway through KEGG orthologs, so not all of it need apply to this organism.
Only part of this genome's gene assignments is listed here.
Class: Pathway map

## Reactions
* alpha-D-Glucosamine 1-phosphate => N-Acetyl-alpha-D-glucosamine 1-phosphate. Acetyl-CoA + alpha-D-Glucosamine 1-phosphate <=> CoA + N-Acetyl-alpha-D-glucosamine 1-phosphate (R05332, EC 2.3.1.157). Catalysed by bifunctional UDP-N-acetylglucosamine pyrophosphorylase / glucosamine-1-phosphate N-acetyltransferase: glmU (ACEPXG_00270).
* N-Acetyl-alpha-D-glucosamine 1-phosphate => UDP-N-acetyl-alpha-D-glucosamine. UTP + N-Acetyl-alpha-D-glucosamine 1-phosphate <=> Diphosphate + UDP-N-acetyl-alpha-D-glucosamine (R00416, EC 2.7.7.23). Catalysed by bifunctional UDP-N-acetylglucosamine pyrophosphorylase / glucosamine-1-phosphate N-acetyltransferase: glmU.
